A KEGG organism pathway
Organism: Corynebacterium atrinae (Prokaryotes > Bacteria > Actinomycetota > Corynebacterium) (part 1 of 6)
Projected from a reference pathway through KEGG orthologs, so not all of it need apply to this organism.

## Reaction sequence 1
(1) Acetyl-[acyl-carrier protein] + Malonyl-[acyl-carrier protein] <=> Acetoacetyl-[acp]. Acetyl-[acyl-carrier protein] + Malonyl-[acyl-carrier protein] <=> Acetoacetyl-[acp] + CO2 + Acyl-carrier protein (R04355, EC 2.3.1.-). Catalysed by fatty acid synthase, bacteria type: eryA (CATRI_01505), kasB (CATRI_10160).
(2) Acetoacetyl-[acp] <=> (3R)-3-Hydroxybutanoyl-[acyl-carrier protein]. (3R)-3-Hydroxybutanoyl-[acyl-carrier protein] + NADP+ <=> Acetoacetyl-[acp] + NADPH + H+ (R04533, EC 2.3.1.-). Catalysed by fatty acid synthase, bacteria type: eryA, kasB.
(3) (3R)-3-Hydroxybutanoyl-[acyl-carrier protein] <=> But-2-enoyl-[acyl-carrier protein]. (3R)-3-Hydroxybutanoyl-[acyl-carrier protein] <=> But-2-enoyl-[acyl-carrier protein] + H2O (R04428, EC 2.3.1.-). Catalysed by fatty acid synthase, bacteria type: eryA, kasB.
(4) But-2-enoyl-[acyl-carrier protein] <=> Butyryl-[acp]. Butyryl-[acp] + NAD+ <=> But-2-enoyl-[acyl-carrier protein] + NADH + H+ (R04429, EC 2.3.1.-). Catalysed by fatty acid synthase, bacteria type: eryA, kasB.
(5) Butyryl-[acp] + Malonyl-[acyl-carrier protein] <=> 3-Oxohexanoyl-[acp]. Butyryl-[acp] + Malonyl-[acyl-carrier protein] <=> 3-Oxohexanoyl-[acp] + CO2 + Acyl-carrier protein (R04952, EC 2.3.1.-). Catalysed by fatty acid synthase, bacteria type: eryA, kasB.
(6) 3-Oxohexanoyl-[acp] <=> (3R)-3-Hydroxyhexanoyl-[acyl-carrier protein]. (3R)-3-Hydroxyhexanoyl-[acyl-carrier protein] + NADP+ <=> 3-Oxohexanoyl-[acp] + NADPH + H+ (R04953, EC 2.3.1.-). Catalysed by fatty acid synthase, bacteria type: eryA, kasB.
(7) (3R)-3-Hydroxyhexanoyl-[acyl-carrier protein] <=> trans-Hex-2-enoyl-[acp]. (3R)-3-Hydroxyhexanoyl-[acyl-carrier protein] <=> trans-Hex-2-enoyl-[acp] + H2O (R04954, EC 2.3.1.-). Catalysed by fatty acid synthase, bacteria type: eryA, kasB.
(8) trans-Hex-2-enoyl-[acp] <=> Hexanoyl-[acp]. Hexanoyl-[acp] + NAD+ <=> trans-Hex-2-enoyl-[acp] + NADH + H+ (R04955, EC 2.3.1.-). Catalysed by fatty acid synthase, bacteria type: eryA, kasB.
(9) Hexanoyl-[acp] + Malonyl-[acyl-carrier protein] <=> 3-Oxooctanoyl-[acp]. Hexanoyl-[acp] + Malonyl-[acyl-carrier protein] <=> 3-Oxooctanoyl-[acp] + CO2 + Acyl-carrier protein (R04957, EC 2.3.1.-). Catalysed by fatty acid synthase, bacteria type: eryA, kasB.
(10) 3-Oxooctanoyl-[acp] <=> (3R)-3-Hydroxyoctanoyl-[acyl-carrier protein]. (3R)-3-Hydroxyoctanoyl-[acyl-carrier protein] + NADP+ <=> 3-Oxooctanoyl-[acp] + NADPH + H+ (R04536, EC 2.3.1.-). Catalysed by fatty acid synthase, bacteria type: eryA, kasB.
(11) (3R)-3-Hydroxyoctanoyl-[acyl-carrier protein] <=> trans-Oct-2-enoyl-[acp]. (3R)-3-Hydroxyoctanoyl-[acyl-carrier protein] <=> trans-Oct-2-enoyl-[acp] + H2O (R04537, EC 2.3.1.-). Catalysed by fatty acid synthase, bacteria type: eryA, kasB.
(12) trans-Oct-2-enoyl-[acp] <=> Octanoyl-[acp]. Octanoyl-[acp] + NAD+ <=> trans-Oct-2-enoyl-[acp] + NADH + H+ (R04958, EC 2.3.1.-). Catalysed by fatty acid synthase, bacteria type: eryA, kasB.
(13) Octanoyl-[acp] + Malonyl-[acyl-carrier protein] <=> 3-Oxodecanoyl-[acp]. Octanoyl-[acp] + Malonyl-[acyl-carrier protein] <=> 3-Oxodecanoyl-[acp] + CO2 + Acyl-carrier protein (R04960, EC 2.3.1.-). Catalysed by fatty acid synthase, bacteria type: eryA, kasB.
(14) 3-Oxodecanoyl-[acp] <=> (3R)-3-Hydroxydecanoyl-[acyl-carrier protein]. (3R)-3-Hydroxydecanoyl-[acyl-carrier protein] + NADP+ <=> 3-Oxodecanoyl-[acp] + NADPH (R04534, EC 2.3.1.-). Catalysed by fatty acid synthase, bacteria type: eryA, kasB.
(15) (3R)-3-Hydroxydecanoyl-[acyl-carrier protein] <=> trans-Dec-2-enoyl-[acp]. (3R)-3-Hydroxydecanoyl-[acyl-carrier protein] <=> trans-Dec-2-enoyl-[acp] + H2O (R04535, EC 2.3.1.-). Catalysed by fatty acid synthase, bacteria type: eryA, kasB.
(16) trans-Dec-2-enoyl-[acp] <=> Decanoyl-[acp]. Decanoyl-[acp] + NAD+ <=> trans-Dec-2-enoyl-[acp] + NADH + H+ (R04961, EC 2.3.1.-). Catalysed by fatty acid synthase, bacteria type: eryA, kasB.
(17) Decanoyl-[acp] + Malonyl-[acyl-carrier protein] <=> 3-Oxododecanoyl-[acp]. Decanoyl-[acp] + Malonyl-[acyl-carrier protein] <=> 3-Oxododecanoyl-[acp] + CO2 + Acyl-carrier protein (R04963, EC 2.3.1.-). Catalysed by fatty acid synthase, bacteria type: eryA, kasB.
(18) 3-Oxododecanoyl-[acp] <=> (3R)-3-Hydroxydodecanoyl-[acyl-carrier protein]. (3R)-3-Hydroxydodecanoyl-[acyl-carrier protein] + NADP+ <=> 3-Oxododecanoyl-[acp] + NADPH + H+ (R04964, EC 2.3.1.-). Catalysed by fatty acid synthase, bacteria type: eryA, kasB.
(19) (3R)-3-Hydroxydodecanoyl-[acyl-carrier protein] <=> trans-Dodec-2-enoyl-[acp]. (3R)-3-Hydroxydodecanoyl-[acyl-carrier protein] <=> trans-Dodec-2-enoyl-[acp] + H2O (R04965, EC 2.3.1.-). Catalysed by fatty acid synthase, bacteria type: eryA, kasB.
(20) trans-Dodec-2-enoyl-[acp] <=> Dodecanoyl-[acyl-carrier protein]. Dodecanoyl-[acyl-carrier protein] + NAD+ <=> trans-Dodec-2-enoyl-[acp] + NADH + H+ (R04724, EC 2.3.1.-). Catalysed by fatty acid synthase, bacteria type: eryA, kasB.
(21) Dodecanoyl-[acyl-carrier protein] + Malonyl-[acyl-carrier protein] <=> 3-Oxotetradecanoyl-[acp]. Dodecanoyl-[acyl-carrier protein] + Malonyl-[acyl-carrier protein] <=> 3-Oxotetradecanoyl-[acp] + CO2 + Acyl-carrier protein (R04726, EC 2.3.1.-). Catalysed by fatty acid synthase, bacteria type: eryA, kasB.
(22) 3-Oxotetradecanoyl-[acp] <=> (3R)-3-Hydroxytetradecanoyl-[acyl-carrier protein]. (3R)-3-Hydroxytetradecanoyl-[acyl-carrier protein] + NADP+ <=> 3-Oxotetradecanoyl-[acp] + NADPH + H+ (R04566, EC 2.3.1.-). Catalysed by fatty acid synthase, bacteria type: eryA, kasB.
(23) (3R)-3-Hydroxytetradecanoyl-[acyl-carrier protein] <=> trans-Tetradec-2-enoyl-[acp]. (3R)-3-Hydroxytetradecanoyl-[acyl-carrier protein] <=> trans-Tetradec-2-enoyl-[acp] + H2O (R04568, EC 2.3.1.-). Catalysed by fatty acid synthase, bacteria type: eryA, kasB.
(24) trans-Tetradec-2-enoyl-[acp] <=> Tetradecanoyl-[acp]. Tetradecanoyl-[acp] + NAD+ <=> trans-Tetradec-2-enoyl-[acp] + NADH + H+ (R04966, EC 2.3.1.-). Catalysed by fatty acid synthase, bacteria type: eryA, kasB.
(25) Tetradecanoyl-[acp] + Malonyl-[acyl-carrier protein] <=> 3-Oxohexadecanoyl-[acp]. Tetradecanoyl-[acp] + Malonyl-[acyl-carrier protein] <=> 3-Oxohexadecanoyl-[acp] + CO2 + Acyl-carrier protein (R04968, EC 2.3.1.-). Catalysed by fatty acid synthase, bacteria type: eryA, kasB.
(26) 3-Oxohexadecanoyl-[acp] <=> (3R)-3-Hydroxypalmitoyl-[acyl-carrier protein]. (3R)-3-Hydroxypalmitoyl-[acyl-carrier protein] + NADP+ <=> 3-Oxohexadecanoyl-[acp] + NADPH + H+ (R04543, EC 2.3.1.-). Catalysed by fatty acid synthase, bacteria type: eryA, kasB.
(27) (3R)-3-Hydroxypalmitoyl-[acyl-carrier protein] <=> trans-Hexadec-2-enoyl-[acp]. (3R)-3-Hydroxypalmitoyl-[acyl-carrier protein] <=> trans-Hexadec-2-enoyl-[acp] + H2O (R04544, EC 2.3.1.-). Catalysed by fatty acid synthase, bacteria type: eryA, kasB.
(28) trans-Hexadec-2-enoyl-[acp] <=> Hexadecanoyl-[acp]. Hexadecanoyl-[acp] + NAD+ <=> trans-Hexadec-2-enoyl-[acp] + NADH + H+ (R04969, EC 2.3.1.-). Catalysed by fatty acid synthase, bacteria type: eryA, kasB.

## Reaction sequence 2
(1) Acetyl-CoA + Oxaloacetate <=> Citrate. Citrate + CoA <=> Acetyl-CoA + H2O + Oxaloacetate (R00351, EC 2.3.3.1, 2.3.3.5). Catalysed by citrate synthase: gltA2 (CATRI_03385); 2-methylcitrate synthase: prpC2 (CATRI_02680).
(2) Citrate <=> Isocitrate. Citrate <=> cis-Aconitate + H2O (R01325, EC 4.2.1.3). Catalysed by aconitate hydratase A / 2-methylisocitrate dehydratase: acn (CATRI_06730). Then: Isocitrate <=> cis-Aconitate + H2O (R01900, EC 4.2.1.3). Catalysed by aconitate hydratase A / 2-methylisocitrate dehydratase: acn. Alternatively: Citrate <=> Isocitrate (R01324, EC 4.2.1.3). Catalysed by aconitate hydratase A / 2-methylisocitrate dehydratase: acn.
(3) Isocitrate <=> 2-Oxoglutarate. Isocitrate + NADP+ <=> Oxalosuccinate + NADPH + H+ (R01899, EC 1.1.1.42). Catalysed by isocitrate dehydrogenase: icd (CATRI_02555). Then: Oxalosuccinate <=> 2-Oxoglutarate + CO2 (R00268, EC 1.1.1.42). Catalysed by isocitrate dehydrogenase: icd. Alternatively: Isocitrate + NADP+ <=> 2-Oxoglutarate + CO2 + NADPH + H+ (R00267, EC 1.1.1.42). Catalysed by isocitrate dehydrogenase: icd.
(4) 2-Oxoglutarate + Enzyme N6-(lipoyl)lysine => [Dihydrolipoyllysine-residue succinyltransferase] S-succinyldihydrolipoyllysine. 2-Oxoglutarate + Thiamin diphosphate <=> 3-Carboxy-1-hydroxypropyl-ThPP + CO2 (R00621, EC 1.2.4.2). Catalysed by multifunctional 2-oxoglutarate metabolism enzyme: odhA (CATRI_04865). Then: 3-Carboxy-1-hydroxypropyl-ThPP + Enzyme N6-(lipoyl)lysine <=> [Dihydrolipoyllysine-residue succinyltransferase] S-succinyldihydrolipoyllysine + Thiamin diphosphate (R03316, EC 1.2.4.2). Catalysed by multifunctional 2-oxoglutarate metabolism enzyme: odhA. Alternatively: 2-Oxoglutarate + Enzyme N6-(lipoyl)lysine <=> [Dihydrolipoyllysine-residue succinyltransferase] S-succinyldihydrolipoyllysine + CO2 (R01700, EC 1.2.4.2). Catalysed by multifunctional 2-oxoglutarate metabolism enzyme: odhA.
(5) [Dihydrolipoyllysine-residue succinyltransferase] S-succinyldihydrolipoyllysine => Succinyl-CoA + Enzyme N6-(dihydrolipoyl)lysine. Succinyl-CoA + Enzyme N6-(dihydrolipoyl)lysine <=> CoA + [Dihydrolipoyllysine-residue succinyltransferase] S-succinyldihydrolipoyllysine (R02570, EC 2.3.1.61). Catalysed by multifunctional 2-oxoglutarate metabolism enzyme: odhA.
(6) Enzyme N6-(dihydrolipoyl)lysine <=> Enzyme N6-(lipoyl)lysine. Enzyme N6-(dihydrolipoyl)lysine + NAD+ <=> Enzyme N6-(lipoyl)lysine + NADH + H+ (R07618, EC 1.8.1.4). Catalysed by dihydrolipoyl dehydrogenase: lpd (CATRI_01425).
(7) Succinyl-CoA <=> Succinate. Succinyl-CoA + Acetate <=> Acetyl-CoA + Succinate (R10343, EC 2.8.3.18). Catalysed by succinyl-CoA:acetate CoA-transferase: cat1 (CATRI_11030).
(8) Succinate <=> Fumarate. Quinone + Succinate <=> Hydroquinone + Fumarate (R02164, EC 1.3.5.1). Catalysed by succinate dehydrogenase flavoprotein subunit: frdA (CATRI_01440); succinate dehydrogenase iron-sulfur subunit: frdB (CATRI_01445); succinate dehydrogenase cytochrome b subunit: CATRI_01435.
(9) Fumarate <=> (S)-Malate. (S)-Malate <=> Fumarate + H2O (R01082, EC 4.2.1.2). Catalysed by fumarate hydratase, class II: fumC (CATRI_04235).
(10) (S)-Malate <=> Oxaloacetate. (S)-Malate + NAD+ <=> Oxaloacetate + NADH + H+ (R00342, EC 1.1.1.37). Catalysed by malate dehydrogenase: mdh (CATRI_09730). Alternatively: (S)-Malate + Quinone <=> Oxaloacetate + Hydroquinone (R00361, EC 1.1.5.4). Catalysed by malate dehydrogenase (quinone): mqo (CATRI_08040).

## Reaction sequence 3 (genes listed for only part of it)
(1) GTP <=> Formamidopyrimidine nucleoside triphosphate. GTP + H2O <=> Formamidopyrimidine nucleoside triphosphate (R00428, EC 3.5.4.16). Catalysed by GTP cyclohydrolase IA: folE (CATRI_11575).
(2) Formamidopyrimidine nucleoside triphosphate <=> 2,5-Diaminopyrimidine nucleoside triphosphate. Formamidopyrimidine nucleoside triphosphate + H2O <=> 2,5-Diaminopyrimidine nucleoside triphosphate + Formate (R05046, EC 3.5.4.16). Catalysed by GTP cyclohydrolase IA: folE.
(3) 2,5-Diaminopyrimidine nucleoside triphosphate <=> 2,5-Diamino-6-(5'-triphosphoryl-3',4'-trihydroxy-2'-oxopentyl)-amino-4-oxopyrimidine (R05048, EC 3.5.4.16). Catalysed by GTP cyclohydrolase IA: folE.
(4) 2,5-Diamino-6-(5'-triphosphoryl-3',4'-trihydroxy-2'-oxopentyl)-amino-4-oxopyrimidine <=> 7,8-Dihydroneopterin 3'-triphosphate. 7,8-Dihydroneopterin 3'-triphosphate + H2O <=> 2,5-Diamino-6-(5'-triphosphoryl-3',4'-trihydroxy-2'-oxopentyl)-amino-4-oxopyrimidine (R04639, EC 3.5.4.16). Catalysed by GTP cyclohydrolase IA: folE.
(5) 7,8-Dihydroneopterin 3'-triphosphate <=> Dihydroneopterin phosphate. Reaction R04638. No gene is listed for this step.
(6) Dihydroneopterin phosphate <=> 7,8-Dihydroneopterin. Reaction R04621. No gene is listed for this step.
Alternative to steps 5-6: 7,8-Dihydroneopterin 3'-triphosphate <=> 7,8-Dihydroneopterin. 7,8-Dihydroneopterin 3'-triphosphate + 3 H2O <=> 7,8-Dihydroneopterin + 3 Orthophosphate (R04620, EC 3.1.3.1). Catalysed by alkaline phosphatase D: pld (CATRI_12595).
(7) 7,8-Dihydroneopterin <=> 6-(Hydroxymethyl)-7,8-dihydropterin. 7,8-Dihydroneopterin <=> Glycolaldehyde + 6-(Hydroxymethyl)-7,8-dihydropterin (R03504, EC 4.1.2.25). Catalysed by 7,8-dihydroneopterin aldolase/epimerase/oxygenase: folB (CATRI_11565).
(8) 6-(Hydroxymethyl)-7,8-dihydropterin <=> 6-Hydroxymethyl-7,8-dihydropterin diphosphate. ATP + 6-(Hydroxymethyl)-7,8-dihydropterin <=> AMP + 6-Hydroxymethyl-7,8-dihydropterin diphosphate (R03503, EC 2.7.6.3). Catalysed by 2-amino-4-hydroxy-6-hydroxymethyldihydropteridine diphosphokinase: folK (CATRI_11560).
(9) From the product of step 7: 6-(Hydroxymethyl)-7,8-dihydropterin <=> Dihydropteroate. 6-(Hydroxymethyl)-7,8-dihydropterin + 4-Aminobenzoate <=> Dihydropteroate + H2O (R03066, EC 2.5.1.15). Catalysed by dihydropteroate synthase: folP2 (CATRI_11570).
(10) From the product of step 8: 6-Hydroxymethyl-7,8-dihydropterin diphosphate <=> Dihydropteroate. 6-Hydroxymethyl-7,8-dihydropterin diphosphate + 4-Aminobenzoate <=> Diphosphate + Dihydropteroate (R03067, EC 2.5.1.15). Catalysed by dihydropteroate synthase: folP2.
(11) Dihydropteroate <=> Dihydrofolate. ATP + Dihydropteroate + L-Glutamate <=> ADP + Orthophosphate + Dihydrofolate (R02237, EC 6.3.2.12, 6.3.2.17). Catalysed by dihydrofolate synthase / folylpolyglutamate synthase: fgs (CATRI_09710).
(12) Dihydrofolate <=> Tetrahydrofolate. Tetrahydrofolate + NAD+ <=> Dihydrofolate + NADH + H+ (R00936, EC 1.5.1.3). Catalysed by dihydrofolate reductase: folA (CATRI_03445). Alternatively: Tetrahydrofolate + NADP+ <=> Dihydrofolate + NADPH + H+ (R00939, EC 1.5.1.3). Catalysed by dihydrofolate reductase: folA.

## Reaction sequence 4
(1) 5-Phospho-alpha-D-ribose 1-diphosphate + L-Glutamine <=> 5-Phosphoribosylamine. 5-Phosphoribosylamine + Diphosphate + L-Glutamate <=> L-Glutamine + 5-Phospho-alpha-D-ribose 1-diphosphate + H2O (R01072, EC 2.4.2.14). Catalysed by amidophosphoribosyltransferase: purF (CATRI_11105).
(2) 5-Phosphoribosylamine <=> 5'-Phosphoribosylglycinamide. ATP + 5-Phosphoribosylamine + Glycine <=> ADP + Orthophosphate + 5'-Phosphoribosylglycinamide (R04144, EC 6.3.4.13). Catalysed by phosphoribosylamine---glycine ligase: purD (CATRI_11195).
(3) 5'-Phosphoribosylglycinamide <=> 5'-Phosphoribosyl-N-formylglycinamide. 10-Formyltetrahydrofolate + 5'-Phosphoribosylglycinamide <=> Tetrahydrofolate + 5'-Phosphoribosyl-N-formylglycinamide (R04325, EC 2.1.2.2). Catalysed by phosphoribosylglycinamide formyltransferase 1: purN (CATRI_03540). Alternatively: Formate + ATP + 5'-Phosphoribosylglycinamide <=> ADP + Orthophosphate + 5'-Phosphoribosyl-N-formylglycinamide (R06974, EC 6.3.1.21). Catalysed by phosphoribosylglycinamide formyltransferase 2: purT (CATRI_11790).
(4) 5'-Phosphoribosyl-N-formylglycinamide <=> 2-(Formamido)-N1-(5'-phosphoribosyl)acetamidine. ATP + 5'-Phosphoribosyl-N-formylglycinamide + L-Glutamine + H2O <=> ADP + Orthophosphate + 2-(Formamido)-N1-(5'-phosphoribosyl)acetamidine + L-Glutamate (R04463, EC 6.3.5.3). Catalysed by phosphoribosylformylglycinamidine synthase subunit PurS: CATRI_11160; phosphoribosylformylglycinamidine synthase subunit PurQ / glutaminase: purQ (CATRI_11155); phosphoribosylformylglycinamidine synthase subunit PurL: purL (CATRI_11150).
(5) 2-(Formamido)-N1-(5'-phosphoribosyl)acetamidine <=> Aminoimidazole ribotide. ATP + 2-(Formamido)-N1-(5'-phosphoribosyl)acetamidine <=> ADP + Orthophosphate + Aminoimidazole ribotide (R04208, EC 6.3.3.1). Catalysed by phosphoribosylformylglycinamidine cyclo-ligase: purM (CATRI_11100).
(6) Aminoimidazole ribotide <=> 5-Carboxyamino-1-(5-phospho-D-ribosyl)imidazole. ATP + Aminoimidazole ribotide + HCO3- <=> ADP + Orthophosphate + 5-Carboxyamino-1-(5-phospho-D-ribosyl)imidazole (R07404, EC 6.3.4.18). Catalysed by 5-(carboxyamino)imidazole ribonucleotide synthase: purK (CATRI_02760).
(7) 5-Carboxyamino-1-(5-phospho-D-ribosyl)imidazole <=> 1-(5-Phospho-D-ribosyl)-5-amino-4-imidazolecarboxylate (R07405, EC 5.4.99.18). Catalysed by 5-(carboxyamino)imidazole ribonucleotide mutase: purE (CATRI_02765).
(8) 1-(5-Phospho-D-ribosyl)-5-amino-4-imidazolecarboxylate <=> 1-(5'-Phosphoribosyl)-5-amino-4-(N-succinocarboxamide)-imidazole. ATP + 1-(5-Phospho-D-ribosyl)-5-amino-4-imidazolecarboxylate + L-Aspartate <=> ADP + Orthophosphate + 1-(5'-Phosphoribosyl)-5-amino-4-(N-succinocarboxamide)-imidazole (R04591, EC 6.3.2.6). Catalysed by phosphoribosylaminoimidazole-succinocarboxamide synthase: purC (CATRI_11180).
(9) 1-(5'-Phosphoribosyl)-5-amino-4-(N-succinocarboxamide)-imidazole <=> 1-(5'-Phosphoribosyl)-5-amino-4-imidazolecarboxamide. 1-(5'-Phosphoribosyl)-5-amino-4-(N-succinocarboxamide)-imidazole <=> Fumarate + 1-(5'-Phosphoribosyl)-5-amino-4-imidazolecarboxamide (R04559, EC 4.3.2.2). Catalysed by adenylosuccinate lyase: purB (CATRI_11185).
(10) 1-(5'-Phosphoribosyl)-5-amino-4-imidazolecarboxamide <=> 1-(5'-Phosphoribosyl)-5-formamido-4-imidazolecarboxamide. 10-Formyltetrahydrofolate + 1-(5'-Phosphoribosyl)-5-amino-4-imidazolecarboxamide <=> Tetrahydrofolate + 1-(5'-Phosphoribosyl)-5-formamido-4-imidazolecarboxamide (R04560, EC 2.1.2.3). Catalysed by phosphoribosylaminoimidazolecarboxamide formyltransferase / IMP cyclohydrolase: purH (CATRI_03545).
(11) 1-(5'-Phosphoribosyl)-5-formamido-4-imidazolecarboxamide <=> IMP. IMP + H2O <=> 1-(5'-Phosphoribosyl)-5-formamido-4-imidazolecarboxamide (R01127, EC 3.5.4.10). Catalysed by phosphoribosylaminoimidazolecarboxamide formyltransferase / IMP cyclohydrolase: purH.

## Reaction sequence 5
(1) beta-D-Glucose 6-phosphate <=> D-Glucono-1,5-lactone 6-phosphate. beta-D-Glucose 6-phosphate + NADP+ <=> D-Glucono-1,5-lactone 6-phosphate + NADPH + H+ (R02736, EC 1.1.1.363, 1.1.1.49). Catalysed by glucose-6-phosphate 1-dehydrogenase: zwf (CATRI_06860). Alternatively: beta-D-Glucose 6-phosphate + NAD+ <=> D-Glucono-1,5-lactone 6-phosphate + NADH + H+ (R10907, EC 1.1.1.363). Catalysed by glucose-6-phosphate 1-dehydrogenase: zwf.
(2) D-Glucono-1,5-lactone 6-phosphate <=> 6-Phospho-D-gluconate. D-Glucono-1,5-lactone 6-phosphate + H2O <=> 6-Phospho-D-gluconate (R02035, EC 3.1.1.31). Catalysed by 6-phosphogluconolactonase: pgl (CATRI_06870).
(3) 6-Phospho-D-gluconate <=> D-Ribulose 5-phosphate. 6-Phospho-D-gluconate + NADP+ <=> D-Ribulose 5-phosphate + CO2 + NADPH + H+ (R01528, EC 1.1.1.44). Catalysed by 6-phosphogluconate dehydrogenase: gndA (CATRI_06275). Alternatively: 6-Phospho-D-gluconate + NAD+ <=> D-Ribulose 5-phosphate + CO2 + NADH + H+ (R10221, EC 1.1.1.343). Catalysed by 6-phosphogluconate dehydrogenase: gndA.
(4) D-Ribulose 5-phosphate <=> D-Xylulose 5-phosphate (R01529, EC 5.1.3.1). Catalysed by ribulose-phosphate 3-epimerase: rpe (CATRI_06950).
(5) From the product of step 3: D-Ribulose 5-phosphate <=> D-Ribose 5-phosphate. D-Ribose 5-phosphate <=> D-Ribulose 5-phosphate (R01056, EC 5.3.1.6). Catalysed by ribose 5-phosphate isomerase B: rpiB (CATRI_09910).
(6) D-Ribose 5-phosphate + D-Xylulose 5-phosphate <=> Sedoheptulose 7-phosphate + D-Glyceraldehyde 3-phosphate. Sedoheptulose 7-phosphate + D-Glyceraldehyde 3-phosphate <=> D-Ribose 5-phosphate + D-Xylulose 5-phosphate (R01641, EC 2.2.1.1). Catalysed by transketolase: tkt (CATRI_06850).
(7) Sedoheptulose 7-phosphate + D-Glyceraldehyde 3-phosphate <=> D-Erythrose 4-phosphate + D-Fructose 6-phosphate (R08575, EC 2.2.1.2). Catalysed by transaldolase: tal (CATRI_06855).
(8) D-Erythrose 4-phosphate + D-Xylulose 5-phosphate <=> D-Fructose 6-phosphate + D-Glyceraldehyde 3-phosphate. D-Fructose 6-phosphate + D-Glyceraldehyde 3-phosphate <=> D-Erythrose 4-phosphate + D-Xylulose 5-phosphate (R01067, EC 2.2.1.1). Catalysed by transketolase: tkt.
(9) D-Fructose 6-phosphate <=> alpha-D-Glucose 6-phosphate. alpha-D-Glucose 6-phosphate <=> D-Fructose 6-phosphate (R13199, EC 5.3.1.9). Catalysed by glucose-6-phosphate isomerase: pgi (CATRI_03490).
(10) alpha-D-Glucose 6-phosphate <=> beta-D-Glucose 6-phosphate (R02739, EC 5.1.3.15, 5.3.1.9). Catalysed by glucose-6-phosphate 1-epimerase: yeaD (CATRI_09520); glucose-6-phosphate isomerase: pgi.

## Reaction sequence 6
(1) Pyruvate <=> (S)-2-Acetolactate. (S)-2-Acetolactate + CO2 <=> 2 Pyruvate (R00226, EC 2.2.1.6). Catalysed by acetolactate synthase I/II/III large subunit: ilvB (CATRI_05560); acetolactate synthase I/III small subunit: ilvH (CATRI_05565).
(2) (S)-2-Acetolactate <=> 3-Hydroxy-3-methyl-2-oxobutanoic acid (R05071, EC 1.1.1.86). Catalysed by ketol-acid reductoisomerase: ilvC (CATRI_05570).
(3) 3-Hydroxy-3-methyl-2-oxobutanoic acid => (R)-2,3-Dihydroxy-3-methylbutanoate. (R)-2,3-Dihydroxy-3-methylbutanoate + NADP+ <=> 3-Hydroxy-3-methyl-2-oxobutanoic acid + NADPH + H+ (R04440, EC 1.1.1.86). Catalysed by ketol-acid reductoisomerase: ilvC.
Alternative to steps 2-3: (S)-2-Acetolactate => (R)-2,3-Dihydroxy-3-methylbutanoate. (R)-2,3-Dihydroxy-3-methylbutanoate + NADP+ <=> (S)-2-Acetolactate + NADPH + H+ (R04439, EC 1.1.1.86). Catalysed by ketol-acid reductoisomerase: ilvC.
(4) (R)-2,3-Dihydroxy-3-methylbutanoate <=> 3-Methyl-2-oxobutanoic acid. (R)-2,3-Dihydroxy-3-methylbutanoate <=> 3-Methyl-2-oxobutanoic acid + H2O (R04441, EC 4.2.1.9). Catalysed by dihydroxy-acid dehydratase: ilvD (CATRI_05545).
(5) 3-Methyl-2-oxobutanoic acid <=> L-Valine. L-Valine + 2-Oxoglutarate <=> 3-Methyl-2-oxobutanoic acid + L-Glutamate (R01214, EC 2.6.1.42). Catalysed by branched-chain amino acid aminotransferase: ilvE1 (CATRI_08890).
(6) New starting compound: 2-Oxobutanoate <=> (S)-2-Aceto-2-hydroxybutanoate. Pyruvate + 2-Oxobutanoate <=> (S)-2-Aceto-2-hydroxybutanoate + CO2 (R08648, EC 2.2.1.6). Catalysed by acetolactate synthase I/II/III large subunit: ilvB; acetolactate synthase I/III small subunit: ilvH.
(7) (S)-2-Aceto-2-hydroxybutanoate <=> (R)-3-Hydroxy-3-methyl-2-oxopentanoate (R05069, EC 1.1.1.86). Catalysed by ketol-acid reductoisomerase: ilvC.
(8) (R)-3-Hydroxy-3-methyl-2-oxopentanoate => (R)-2,3-Dihydroxy-3-methylpentanoate. (R)-2,3-Dihydroxy-3-methylpentanoate + NADP+ <=> (R)-3-Hydroxy-3-methyl-2-oxopentanoate + NADPH + H+ (R05068, EC 1.1.1.86). Catalysed by ketol-acid reductoisomerase: ilvC.
(9) (R)-2,3-Dihydroxy-3-methylpentanoate <=> (S)-3-Methyl-2-oxopentanoic acid. (R)-2,3-Dihydroxy-3-methylpentanoate <=> (S)-3-Methyl-2-oxopentanoic acid + H2O (R05070, EC 4.2.1.9). Catalysed by dihydroxy-acid dehydratase: ilvD.
(10) (S)-3-Methyl-2-oxopentanoic acid <=> L-Isoleucine. L-Isoleucine + 2-Oxoglutarate <=> (S)-3-Methyl-2-oxopentanoic acid + L-Glutamate (R02199, EC 2.6.1.42). Catalysed by branched-chain amino acid aminotransferase: ilvE1.

## Reaction sequence 7
(1) alpha-D-Glucose <=> alpha-D-Glucose 6-phosphate. ATP + alpha-D-Glucose <=> ADP + alpha-D-Glucose 6-phosphate (R01786, EC 2.7.1.2). Catalysed by glucokinase: glkA1 (CATRI_08815), glkA2 (CATRI_11355). Alternatively: Polyphosphate + alpha-D-Glucose <=> Polyphosphate + alpha-D-Glucose 6-phosphate (R02189, EC 2.7.1.63). Catalysed by polyphosphate glucokinase: ppgK (CATRI_07535).
(2) alpha-D-Glucose 6-phosphate <=> D-Fructose 6-phosphate. Reaction R13199 (pgi), as in step 9 of reaction sequence 5.
(3) D-Fructose 6-phosphate <=> D-Fructose 1,6-bisphosphate. ATP + D-Fructose 6-phosphate <=> ADP + D-Fructose 1,6-bisphosphate (R00756, EC 2.7.1.11). Catalysed by ATP-dependent phosphofructokinase / diphosphate-dependent phosphofructokinase: pfkA (CATRI_05485).
(4) D-Fructose 1,6-bisphosphate <=> Glycerone phosphate + D-Glyceraldehyde 3-phosphate (R01068, EC 4.1.2.13). Catalysed by fructose-bisphosphate aldolase, class II: fba (CATRI_11825).
(5) Glycerone phosphate <=> D-Glyceraldehyde 3-phosphate. D-Glyceraldehyde 3-phosphate <=> Glycerone phosphate (R01015, EC 5.3.1.1). Catalysed by triosephosphate isomerase (TIM): tpiA (CATRI_06890).
(6) D-Glyceraldehyde 3-phosphate <=> 3-Phospho-D-glyceroyl phosphate. D-Glyceraldehyde 3-phosphate + Orthophosphate + NAD+ <=> 3-Phospho-D-glyceroyl phosphate + NADH + H+ (R01061, EC 1.2.1.12). Catalysed by glyceraldehyde 3-phosphate dehydrogenase (phosphorylating): gap1 (CATRI_03945), gap2 (CATRI_06900).
(7) 3-Phospho-D-glyceroyl phosphate <=> 3-Phospho-D-glycerate. ATP + 3-Phospho-D-glycerate <=> ADP + 3-Phospho-D-glyceroyl phosphate (R01512, EC 2.7.2.3). Catalysed by phosphoglycerate kinase: pgk (CATRI_06895).
(8) 3-Phospho-D-glycerate <=> 2-Phospho-D-glycerate. 2-Phospho-D-glycerate <=> 3-Phospho-D-glycerate (R01518, EC 5.4.2.11). Catalysed by 2,3-bisphosphoglycerate-dependent phosphoglycerate mutase: gpmA (CATRI_01530).
(9) 2-Phospho-D-glycerate <=> Phosphoenolpyruvate. 2-Phospho-D-glycerate <=> Phosphoenolpyruvate + H2O (R00658, EC 4.2.1.11). Catalysed by enolase 1/2/3: eno (CATRI_04065).
(10) Phosphoenolpyruvate <=> Pyruvate. ATP + Pyruvate <=> ADP + Phosphoenolpyruvate (R00200, EC 2.7.1.40). Catalysed by pyruvate kinase: pyk1 (CATRI_08425), pyk2 (CATRI_12570).

## Reaction sequence 8
(1) 5-Phospho-alpha-D-ribose 1-diphosphate <=> 1-(5-Phospho-D-ribosyl)-ATP. 1-(5-Phospho-D-ribosyl)-ATP + Diphosphate <=> ATP + 5-Phospho-alpha-D-ribose 1-diphosphate (R01071, EC 2.4.2.17). Catalysed by ATP phosphoribosyltransferase: hisG (CATRI_06600).
(2) 1-(5-Phospho-D-ribosyl)-ATP <=> Phosphoribosyl-AMP. 1-(5-Phospho-D-ribosyl)-ATP + H2O <=> Phosphoribosyl-AMP + Diphosphate (R04035, EC 3.6.1.31). Catalysed by phosphoribosyl-ATP pyrophosphohydrolase: hisE (CATRI_06605).
(3) Phosphoribosyl-AMP <=> 5-(5-Phospho-D-ribosylaminoformimino)-1-(5-phosphoribosyl)-imidazole-4-carboxamide. Phosphoribosyl-AMP + H2O <=> 5-(5-Phospho-D-ribosylaminoformimino)-1-(5-phosphoribosyl)-imidazole-4-carboxamide (R04037, EC 3.5.4.19). Catalysed by phosphoribosyl-AMP cyclohydrolase: CATRI_08445.
(4) 5-(5-Phospho-D-ribosylaminoformimino)-1-(5-phosphoribosyl)-imidazole-4-carboxamide <=> N-(5'-Phospho-D-1'-ribulosylformimino)-5-amino-1-(5''-phospho-D-ribosyl)-4-imidazolecarboxamide (R04640, EC 5.3.1.16). Catalysed by phosphoribosyl isomerase A: hisA (CATRI_08460).
(5) N-(5'-Phospho-D-1'-ribulosylformimino)-5-amino-1-(5''-phospho-D-ribosyl)-4-imidazolecarboxamide <=> D-erythro-1-(Imidazol-4-yl)glycerol 3-phosphate. N-(5'-Phospho-D-1'-ribulosylformimino)-5-amino-1-(5''-phospho-D-ribosyl)-4-imidazolecarboxamide + L-Glutamine <=> D-erythro-1-(Imidazol-4-yl)glycerol 3-phosphate + 1-(5'-Phosphoribosyl)-5-amino-4-imidazolecarboxamide + L-Glutamate (R04558, EC 4.3.2.10). Catalysed by imidazole glycerol-phosphate synthase subunit HisF: hisF (CATRI_08450); imidazole glycerol-phosphate synthase subunit HisH: hisH (CATRI_08465).
(6) D-erythro-1-(Imidazol-4-yl)glycerol 3-phosphate <=> 3-(Imidazol-4-yl)-2-oxopropyl phosphate. D-erythro-1-(Imidazol-4-yl)glycerol 3-phosphate <=> 3-(Imidazol-4-yl)-2-oxopropyl phosphate + H2O (R03457, EC 4.2.1.19). Catalysed by imidazoleglycerol-phosphate dehydratase: hisB (CATRI_08485).
(7) 3-(Imidazol-4-yl)-2-oxopropyl phosphate <=> L-Histidinol phosphate. L-Histidinol phosphate + 2-Oxoglutarate <=> 3-(Imidazol-4-yl)-2-oxopropyl phosphate + L-Glutamate (R03243, EC 2.6.1.9). Catalysed by histidinol-phosphate aminotransferase: pat (CATRI_00835), hisC (CATRI_08490).
(8) L-Histidinol phosphate <=> L-Histidinol. L-Histidinol phosphate + H2O <=> L-Histidinol + Orthophosphate (R03013, EC 3.1.3.15). Catalysed by histidinol-phosphatase: hisN (CATRI_03175).
(9) L-Histidinol <=> L-Histidinal. L-Histidinol + NAD+ <=> L-Histidinal + NADH + H+ (R03012, EC 1.1.1.23). Catalysed by histidinol dehydrogenase: hisD (CATRI_08495).
(10) L-Histidinal <=> L-Histidine. L-Histidinal + H2O + NAD+ <=> L-Histidine + NADH + H+ (R01163, EC 1.1.1.23). Catalysed by histidinol dehydrogenase: hisD.

## Reaction sequence 9
(1) L-Aspartate <=> 4-Phospho-L-aspartate. ATP + L-Aspartate <=> ADP + 4-Phospho-L-aspartate (R00480, EC 2.7.2.4). Catalysed by aspartate kinase: lysC (CATRI_01075).
(2) 4-Phospho-L-aspartate <=> L-Aspartate 4-semialdehyde. L-Aspartate 4-semialdehyde + Orthophosphate + NADP+ <=> 4-Phospho-L-aspartate + NADPH + H+ (R02291, EC 1.2.1.11). Catalysed by aspartate-semialdehyde dehydrogenase: asd (CATRI_01080).
(3) L-Aspartate 4-semialdehyde <=> (2S,4S)-4-Hydroxy-2,3,4,5-tetrahydrodipicolinate. L-Aspartate 4-semialdehyde + Pyruvate <=> (2S,4S)-4-Hydroxy-2,3,4,5-tetrahydrodipicolinate + H2O (R10147, EC 4.3.3.7). Catalysed by 4-hydroxy-tetrahydrodipicolinate synthase: dapA (CATRI_07845), yagE (CATRI_11350).
(4) (2S,4S)-4-Hydroxy-2,3,4,5-tetrahydrodipicolinate <=> 2,3,4,5-Tetrahydrodipicolinate. 2,3,4,5-Tetrahydrodipicolinate + NAD+ + H2O <=> (2S,4S)-4-Hydroxy-2,3,4,5-tetrahydrodipicolinate + NADH + H+ (R04198, EC 1.17.1.8). Catalysed by 4-hydroxy-tetrahydrodipicolinate reductase: dapB (CATRI_07855). Alternatively: 2,3,4,5-Tetrahydrodipicolinate + NADP+ + H2O <=> (2S,4S)-4-Hydroxy-2,3,4,5-tetrahydrodipicolinate + NADPH + H+ (R04199, EC 1.17.1.8). Catalysed by 4-hydroxy-tetrahydrodipicolinate reductase: dapB.

Name of this pathway: Metabolic pathways - Corynebacterium atrinae
KEGG pathway catr01100
Class: Pathway map
